One subsystem of SRR9275104.asm1 (Gibbons-Lab/2021_microbiome_course_data), a genome-scale metabolic model of an organism or community that the file does not name: 5 reactions and 3 genes.
The model file names no subsystems; reactions are grouped by the subsystem or pathway that their identifiers have in BiGG, VMH, KEGG or MetaCyc, so a group may be only a fragment of its pathway.

reaction | equation | compartment | EC | gene rule | PMID
A6PAG2 | ATP + Beta D-Galactose → ADP + D-Galactose 6-phosphate + H+ | cytosol | - | - | -
ABFPT2 | ATP + Beta-D-fructose → ADP + D-Fructose 6-phosphate + H+ | cytosol | - | - | -
D Fructose 1 phosphate D glyceraldehyde 3 phosphate lyase | D-Fructose 1-phosphate ⇌ Dihydroxyacetone phosphate + D-Glyceraldehyde | cytosol | 4.1.2.13 | k141_0_73 | -
Mannose 1 phosphate guanylyltransferase | GTP + H+ + D-Mannose 1-phosphate → GDP-D-mannose + Diphosphate | cytosol | 2.7.7.13 | k141_56_63 | -
D sorbitol dehydrogenase  D fructose producing | NAD+ + D-Sorbitol → D-Fructose + H+ + NADH | cytosol | 1.1.1.14, 1.1.1.15 | k141_50_72 | -

Genes: k141_0_73, k141_56_63, k141_50_72

Subsystem: Fructose and mannose metabolism